One subsystem of SRR9220620.asm1 (Gibbons-Lab/2021_microbiome_course_data), a genome-scale metabolic model of an organism or community that the file does not name: 17 reactions and 15 genes.
The model file names no subsystems; reactions are grouped by the subsystem or pathway that their identifiers have in BiGG, VMH, KEGG or MetaCyc, so a group may be only a fragment of its pathway.

- H2O + Nicotinamide adenine dinucleotide + Propanal => 2 H+ + Nicotinamide adenine dinucleotide - reduced + Propionate (n-C3:0) in the cytosol. Aldehyde dehydrogenase  propanal  NAD, encoded by k141_132_17.
- Aminoacetaldehyde C2H5NO + H2O + Nicotinamide adenine dinucleotide => Glycine + 2 H+ + Nicotinamide adenine dinucleotide - reduced in the cytosol. Aldehyde dehydrogenase  aminoacetaldehyde  NAD, encoded by k141_132_17.
- H2O + Nicotinamide adenine dinucleotide + Pentanal => 2 H+ + Nicotinamide adenine dinucleotide - reduced + Pentanoate in the cytosol. Aldehyde dehydrogenase  pentanal  NAD (EC 1.2.1.19, 1.2.1.24, 1.2.1.3), encoded by k141_132_17.
- H2O + Hexanal + Nicotinamide adenine dinucleotide => 2 H+ + Hexanoate (n-C6:0) + Nicotinamide adenine dinucleotide - reduced in the cytosol. Aldehyde dehydrogenase  hexanal  NAD (EC 1.2.1.3, 1.2.1.36, 1.2.1.48, 1.2.1.5), encoded by k141_132_17.
- Cellobiose + H2O => 2 D-Glucose in the extracellular space. Beta glucosidase  cellobiose (EC 3.2.1.21, 3.2.1.74), encoded by k141_115_31 or k141_80_21.
- H2O + Alpha Methyl D glucoside => D-Glucose + Methanol in the extracellular space. Beta glucosidase  methyl alpha D glucoside (EC 3.2.1.21), encoded by k141_80_21.
- H2O + Beta Methylglucoside => D-Glucose + Methanol in the extracellular space. Beta glucosidase (EC 3.2.1.21), encoded by k141_80_21.
- D Galactarate => 5 Dehydro 4 deoxy D glucarate + H2O in the cytosol. Galactarate dehydratase (EC 4.2.1.42), encoded by k141_59_14.
- 5 Dehydro 4 deoxy D glucarate => 2 Hydroxy 3 oxopropanoate + Pyruvate in the cytosol. 5 dehydro 4 deoxyglucarate aldolase (EC 4.1.2.20), no gene assigned.
- (R)-Glycerate + Nicotinamide adenine dinucleotide <=> 2 Hydroxy 3 oxopropanoate + H+ + Nicotinamide adenine dinucleotide - reduced in the cytosol. 2 hydroxy 3 oxopropionate reductase  NAD (EC 1.1.1.60), encoded by k141_59_17.
- D-Glucarate => 5 Dehydro 4 deoxy D glucarate + H2O in the cytosol. Glucarate dehydratase (EC 4.2.1.40), encoded by k141_107_26.
- 2 Glyoxylate + H+ => 2 Hydroxy 3 oxopropanoate + CO2 in the cytosol. Glyoxalate carboligase (EC 4.1.1.47), encoded by k141_139_72.
- 2-Inosose + ATP => ADP + Dihydroxyacetone phosphate + 2 H+ + Malonate semialdehyde in the cytosol. Inositol catabolic reactions  lumped, encoded by k141_108_250 and k141_59_3.
- 2-Methylcitrate <=> Methylisocitrate in the cytosol. Methyl cis aconitase, encoded by k141_158_13.
- Beta D glucose 6 phosphate <=> Beta D Glucose 1 phosphate in the cytosol. B phosphoglucomutase (EC 5.4.2.6), encoded by k141_153_43 or k141_45_3.
- H2O + Salicin 6-phosphate => 2 Hydroxymethyl phenol + D-Glucose 6-phosphate in the cytosol. Salicin 6 phosphate glucohydrolase (EC 3.2.1.86), encoded by k141_115_31 or k141_131_39 or k141_165_29 or (k141_115_31 and k141_131_39).
- H+ + L-tartrate => CO2 + (R)-Glycerate in the cytosol. Tartrate decarboxylase (EC 4.1.1.73), encoded by k141_146_38.

Subsystem: Carbohydrates and related molecules